One subsystem of KBase model GCF_000196115.1, a genome-scale metabolic model of Rhodopirellula baltica SH 1: 89 reactions and 12 genes.
The model file names no subsystems; reactions are grouped by the subsystem or pathway that their identifiers have in BiGG, VMH, KEGG or MetaCyc, so a group may be only a fragment of its pathway.

1. Lysophospholipase L1 (2-acylglycerophosphoethanolamine, n-C16:1) (periplasm), EC 3.1.1.5
   H2O + 1-Acyl-sn-glycero-3-phosphoethanolamine hexadec-9-enoyl <-> H+ + Glycerophosphoethanolamine + hexadecenoate  (cytosol)
   Genes: RB668 and RB10853

2. Lysophospholipase L2 (2-acylglycerophosphoethanolamine, n-C12:0), EC 3.1.1.5
   H2O + 2-Acyl-sn-glycero-3-phosphoethanolamine dodecanoyl <-> H+ + Glycerophosphoethanolamine + ddca  (cytosol)
   Genes: RB668 and RB10853

3. Lysophospholipase L1 (2-acylglycerophosphoethanolamine, n-C18:1) (periplasm), EC 3.1.1.5
   H2O + L-2-Lysophosphatidylethanolamine <-> H+ + Glycerophosphoethanolamine + octadecenoate  (cytosol)
   Genes: RB668 and RB10853

4. Lysophospholipase L2 (2-acylglycerophosphoethanolamine, n-C16:0), EC 3.1.1.5
   H2O + 2-Acyl-sn-glycero-3-phosphoethanolamine (n-C16:0) <-> H+ + Palmitate + Glycerophosphoethanolamine  (cytosol)
   Genes: RB668 and RB10853

5. Lysophospholipase L1 (2-acylglycerophosphotidate, n-C16:0) (periplasm), EC 3.1.1.5
   H2O + 1-hexadecanoyl-sn-glycerol 3-phosphate <-> 2 H+ + Glycerol-3-phosphate + Palmitate  (cytosol)
   Genes: RB668 and RB10853

6. Lysophospholipase L2 (2-acylglycerophosphotidate, n-C12:0), EC 3.1.1.5
   H2O + 2-dodecanoyl-sn-glycerol 3-phosphate <-> 2 H+ + Glycerol-3-phosphate + ddca  (cytosol)
   Genes: RB668 and RB10853

7. Lysophospholipase L1 (2-acylglycerophosphotidate, n-C12:0) (periplasm), EC 3.1.1.5
   H2O + 1-dodecanoyl-sn-glycerol 3-phosphate <-> H+ + Glycerol-3-phosphate + ddca  (cytosol)
   Genes: RB668 and RB10853

8. Lysophospholipase L2 (2-acylglycerophosphotidate, n-C18:1), EC 3.1.1.5
   H2O + 2-octadec-11-enoyl-sn-glycerol 3-phosphate <-> 2 H+ + Glycerol-3-phosphate + octadecenoate  (cytosol)
   Genes: RB668 and RB10853

9. Lysophospholipase L1 (2-acylglycerophosphotidate, n-C18:1) (periplasm), EC 3.1.1.5
   H2O + 1-octadec-11-enoyl-sn-glycerol 3-phosphate <-> 2 H+ + Glycerol-3-phosphate + octadecenoate  (cytosol)
   Genes: RB668 and RB10853

10. Phosphatidylglycerol synthase (n-C16:0), EC 2.7.8.5
   Glycerol-3-phosphate + CDP-1,2-dihexadecanoylglycerol <-> CMP + Phosphatidylglycerophosphate dihexadecanoyl  (cytosol)
   Genes: RB10878

11. Phosphatidylglycerol synthase (n-C18:1), EC 2.7.8.5
   Glycerol-3-phosphate + CDP-1,2-dioctadec-11-enoylglycerol <-> CMP + Phosphatidylglycerophosphate dioctadec-11-enoyl  (cytosol)
   Genes: RB10878

12. Lysophospholipase L2 (2-acylglycerophosphotidate, n-C18:0), EC 3.1.1.5
   H2O + 2-octadecanoyl-sn-glycerol 3-phosphate <-> 2 H+ + Glycerol-3-phosphate + ocdca  (cytosol)
   Genes: RB668 and RB10853

13. Lysophospholipase L1 (2-acylglycerophosphotidate, n-C18:0) (periplasm), EC 3.1.1.5
   H2O + 1-octadecanoyl-sn-glycerol 3-phosphate <-> H+ + Glycerol-3-phosphate + ocdca  (cytosol)
   Genes: RB668 and RB10853

14. Lysophospholipase L2 (2-acylglycerophosphotidate, n-C16:1), EC 3.1.1.5
   H2O + 2-hexadec-9-enoyl-sn-glycerol 3-phosphate <-> 2 H+ + Glycerol-3-phosphate + hexadecenoate  (cytosol)
   Genes: RB668 and RB10853

15. Phosphatidylglycerol synthase (n-C18:0), EC 2.7.8.5
   Glycerol-3-phosphate + CDP-1,2-dioctadecanoylglycerol <-> CMP + Phosphatidylglycerophosphate dioctadecanoyl  (cytosol)
   Genes: RB10878

16. phosphatidylglycerol phosphate phosphatase (n-C18:0), EC 3.1.3.27
   H2O + Phosphatidylglycerophosphate dioctadecanoyl -> Phosphate + H+ + Phosphatidylglycerol dioctadecanoyl  (cytosol)

17. Lysophospholipase L2 (2-acylglycerophosphotidate, n-C16:0), EC 3.1.1.5
   H2O + 2-hexadecanoyl-sn-glycerol 3-phosphate <-> 2 H+ + Glycerol-3-phosphate + Palmitate  (cytosol)
   Genes: RB668 and RB10853

18. Phosphatidylglycerol synthase (n-C14:1), EC 2.7.8.5
   Glycerol-3-phosphate + CDP-1,2-ditetradec-7-enoylglycerol <-> CMP + Phosphatidylglycerophosphate ditetradec-7-enoyl  (cytosol)
   Genes: RB10878

19. Lysophospholipase L2 (2-acylglycerophosphotidate, n-C14:0), EC 3.1.1.5
   H2O + 2-tetradecanoyl-sn-glycerol 3-phosphate <-> 2 H+ + Glycerol-3-phosphate + Myristic acid  (cytosol)
   Genes: RB668 and RB10853

20. Phosphatidylglycerol synthase (n-C14:0), EC 2.7.8.5
   Glycerol-3-phosphate + CDP-1,2-ditetradecanoylglycerol <-> CMP + Phosphatidylglycerophosphate ditetradecanoyl  (cytosol)
   Genes: RB10878

21. Lysophospholipase L1 (2-acylglycerophosphotidate, n-C16:1) (periplasm), EC 3.1.1.5
   H2O + 1-hexadec-9-enoyl-sn-glycerol 3-phosphate <-> 2 H+ + Glycerol-3-phosphate + hexadecenoate  (cytosol)
   Genes: RB668 and RB10853

22. Lysophospholipase L1 (2-acylglycerophosphotidate, n-C14:0) (periplasm), EC 3.1.1.5
   H2O + 1-tetradecanoyl-sn-glycerol 3-phosphate <-> H+ + Glycerol-3-phosphate + Myristic acid  (cytosol)
   Genes: RB668 and RB10853

23. Phosphatidylglycerol synthase (n-C12:0), EC 2.7.8.5
   Glycerol-3-phosphate + CDP-1,2-didodecanoylglycerol <-> CMP + Phosphatidylglycerophosphate didodecanoyl  (cytosol)
   Genes: RB10878

24. Phosphatidylglycerol synthase (n-C16:1), EC 2.7.8.5
   Glycerol-3-phosphate + CDP-1,2-dihexadec-9-enoylglycerol <-> CMP + Phosphatidylglycerophosphate dihexadec-9-enoyl  (cytosol)
   Genes: RB10878

25. Lysophospholipase L2 (2-acylglycerophosphoethanolamine, n-C14:0), EC 3.1.1.5
   H2O + 2-Acyl-sn-glycero-3-phosphoethanolamine tetradecanoyl <-> H+ + Glycerophosphoethanolamine + Myristic acid  (cytosol)
   Genes: RB668 and RB10853

26. Lysophospholipase L2 (2-acylglycerophosphoethanolamine, n-C18:1), EC 3.1.1.5
   H2O + 2-Acyl-sn-glycero-3-phosphoethanolamine octadec-11-enoyl <-> H+ + Glycerophosphoethanolamine + octadecenoate  (cytosol)
   Genes: RB668 and RB10853

27. Lysophospholipase L2 (2-acylglycerophosphoethanolamine, n-C18:0), EC 3.1.1.5
   H2O + 2-Acyl-sn-glycero-3-phosphoethanolamine (n-C18:0) <-> H+ + Glycerophosphoethanolamine + ocdca  (cytosol)
   Genes: RB668 and RB10853

28. Lysophospholipase L1 (2-acylglycerophosphoethanolamine, n-C14:0) (periplasm), EC 3.1.1.5
   H2O + 1-Acyl-sn-glycero-3-phosphoethanolamine tetradecanoyl <-> H+ + Glycerophosphoethanolamine + Myristic acid  (cytosol)
   Genes: RB668 and RB10853

29. Lysophospholipase L1 (2-acylglycerophosphoethanolamine, n-C12:0) (periplasm), EC 3.1.1.5
   H2O + 1-Acyl-sn-glycero-3-phosphoethanolamine dodecanoyl <-> H+ + Glycerophosphoethanolamine + ddca  (cytosol)
   Genes: RB668 and RB10853

30. sn-Glycero-3-phosphoethanolamine glycerophosphohydrolase, EC 3.1.4.2, 3.1.4.46
   H2O + Glycerophosphoethanolamine -> H+ + Glycerol-3-phosphate + Aminoethanol  (cytosol)
   Genes: RB2825

31. Lysophospholipase L1 (2-acylglycerophosphoethanolamine, n-C16:0) (periplasm), EC 3.1.1.5
   H2O + 1-Acyl-sn-glycero-3-phosphoethanolamine hexadecanoyl <-> H+ + Palmitate + Glycerophosphoethanolamine  (cytosol)
   Genes: RB668 and RB10853

32. Lysophospholipase L1 (2-acylglycerophosphoglycerol, n-C16:0) (periplasm), EC 3.1.1.5
   H2O + 1-Acyl-sn-glycero-3-phosphoglycerol hexadecanoyl <-> H+ + Palmitate + Glycerophosphoglycerol  (cytosol)
   Genes: RB668 and RB10853

33. Lysophospholipase L2 (2-acylglycerophosphoglycerol, n-C16:0), EC 3.1.1.5
   H2O + 2-Acyl-sn-glycero-3-phosphoglycerol hexadecanoyl <-> H+ + Palmitate + Glycerophosphoglycerol  (cytosol)
   Genes: RB668 and RB10853

34. Glycerophosphodiester phosphodiesterase (Glycerophosphoglycerol), EC 3.1.4.46
   H2O + Glycerophosphoglycerol -> H+ + Glycerol-3-phosphate + Glycerol  (cytosol)
   Genes: RB2825

35. Lysophospholipase L1 (2-acylglycerophosphoglycerol, n-C16:1) (periplasm), EC 3.1.1.5
   H2O + 1-Acyl-sn-glycero-3-phosphoglycerol hexadec-9-enoyl <-> H+ + Glycerophosphoglycerol + hexadecenoate  (cytosol)
   Genes: RB668 and RB10853

36. Lysophospholipase L2 (2-acylglycerophosphoglycerol, n-C12:0), EC 3.1.1.5
   H2O + 2-Acyl-sn-glycero-3-phosphoglycerol dodecanoyl <-> H+ + ddca + Glycerophosphoglycerol  (cytosol)
   Genes: RB668 and RB10853

37. Lysophospholipase L1 (2-acylglycerophosphoglycerol, n-C12:0) (periplasm), EC 3.1.1.5
   H2O + 1-Acyl-sn-glycero-3-phosphoglycerol dodecanoyl <-> H+ + ddca + Glycerophosphoglycerol  (cytosol)
   Genes: RB668 and RB10853

38. Lysophospholipase L1 (2-acylglycerophosphoglycerol, n-C18:0) (periplasm), EC 3.1.1.5
   H2O + 1-Acyl-sn-glycero-3-phosphoglycerol octadecanoyl <-> H+ + ocdca + Glycerophosphoglycerol  (cytosol)
   Genes: RB668 and RB10853

39. Lysophospholipase L2 (2-acylglycerophosphoglycerol, n-C18:0), EC 3.1.1.5
   H2O + 2-Acyl-sn-glycero-3-phosphoglycerol octadecanoyl <-> H+ + ocdca + Glycerophosphoglycerol  (cytosol)
   Genes: RB668 and RB10853

40. Lysophospholipase L1 (2-acylglycerophosphoglycerol, n-C14:1) (periplasm), EC 3.1.1.5
   H2O + 1-Acyl-sn-glycero-3-phosphoglycerol tetradec-7-enoyl <-> H+ + Glycerophosphoglycerol + tetradecenoate  (cytosol)
   Genes: RB668 and RB10853

41. Lysophospholipase L2 (2-acylglycerophosphoglycerol, n-C14:0), EC 3.1.1.5
   H2O + 2-Acyl-sn-glycero-3-phosphoglycerol tetradecanoyl <-> H+ + Glycerophosphoglycerol + Myristic acid  (cytosol)
   Genes: RB668 and RB10853

42. Lysophospholipase L2 (2-acylglycerophosphoglycerol, n-C18:1), EC 3.1.1.5
   H2O + 2-Acyl-sn-glycero-3-phosphoglycerol octadec-11-enoyl <-> H+ + Glycerophosphoglycerol + octadecenoate  (cytosol)
   Genes: RB668 and RB10853

43. Lysophospholipase L1 (2-acylglycerophosphoglycerol, n-C14:0) (periplasm), EC 3.1.1.5
   H2O + 1-Acyl-sn-glycero-3-phosphoglycerol tetradecanoyl <-> H+ + Glycerophosphoglycerol + Myristic acid  (cytosol)
   Genes: RB668 and RB10853

44. Lysophospholipase L1 (2-acylglycerophosphoglycerol, n-C18:1) (periplasm), EC 3.1.1.5
   H2O + 1-Acyl-sn-glycero-3-phosphoglycerol octadec-11-enoyl <-> H+ + Glycerophosphoglycerol + octadecenoate  (cytosol)
   Genes: RB668 and RB10853

45. Lysophospholipase L2 (2-acylglycerophosphoglycerol, n-C16:1), EC 3.1.1.5
   H2O + 2-Acyl-sn-glycero-3-phosphoglycerol hexadec-9-enoyl <-> H+ + Glycerophosphoglycerol + hexadecenoate  (cytosol)
   Genes: RB668 and RB10853

46. Lysophospholipase L2 (2-acylglycerophosphoethanolamine, n-C16:1), EC 3.1.1.5
   H2O + 2-Acyl-sn-glycero-3-phosphoethanolamine hexadec-9-enoyl <-> H+ + Glycerophosphoethanolamine + hexadecenoate  (cytosol)
   Genes: RB668 and RB10853

47. Lysophospholipase L1 (2-acylglycerophosphoethanolamine, n-C14:1) (periplasm), EC 3.1.1.5
   H2O + 1-Acyl-sn-glycero-3-phosphoethanolamine tetradec-7-enoyl <-> H+ + Glycerophosphoethanolamine + tetradecenoate  (cytosol)
   Genes: RB668 and RB10853

48. 1-tetradecanoyl-sn-glycerol 3-phosphate O-acyltransferase (n-C14:0), EC 2.3.1.51
   H+ + Myristoyl-ACP + 1-tetradecanoyl-sn-glycerol 3-phosphate -> ACP + 1,2-ditetradecanoyl-sn-glycerol 3-phosphate  (cytosol)
   Genes: RB7147

49. CDP-diacylglycerol synthetase (n-C14:0), EC 2.7.7.41
   CTP + 1,2-ditetradecanoyl-sn-glycerol 3-phosphate <-> PPi + H+ + CDP-1,2-ditetradecanoylglycerol  (cytosol)
   Genes: RB12598 and RB4583 and RB11255

50. Phosphatidylserine syntase (n-C14:0), EC 2.7.8.8
   L-Serine + CDP-1,2-ditetradecanoylglycerol -> CMP + 2 H+ + phosphatidylserine ditetradecanoyl  (cytosol)
   Genes: RB3820

51. Phosphatidylserine decarboxylase (n-C14:0), EC 4.1.1.65
   2 H+ + phosphatidylserine ditetradecanoyl <-> CO2 + phosphatidylethanolamine ditetradecanoyl  (cytosol)
   Genes: RB3822 and RB8482

52. diacylglycerol kinase (n-C14:0), EC 2.7.1.107
   ATP + 1,2-Diacyl-sn-glycerol ditetradecanoyl <-> ADP + 1,2-ditetradecanoyl-sn-glycerol 3-phosphate  (cytosol)
   Genes: RB6950

53. diacylglycerol kinase (n-C14:1), EC 2.7.1.107
   ATP + 1,2-Diacyl-sn-glycerol ditetradec-7-enoyl <-> ADP + 1,2-ditetradec-7-enoyl-sn-glycerol 3-phosphate  (cytosol)
   Genes: RB6950

54. CDP-diacylglycerol synthetase (n-C14:1), EC 2.7.7.41
   CTP + 1,2-ditetradec-7-enoyl-sn-glycerol 3-phosphate <-> PPi + H+ + CDP-1,2-ditetradec-7-enoylglycerol  (cytosol)
   Genes: RB4583 and RB11255 and RB12598

55. Phosphatidylserine syntase (n-C14:1), EC 2.7.8.8
   L-Serine + CDP-1,2-ditetradec-7-enoylglycerol -> CMP + 2 H+ + phosphatidylserine ditetradec-7-enoyl  (cytosol)
   Genes: RB3820

56. Phosphatidylserine decarboxylase (n-C14:1), EC 4.1.1.65
   2 H+ + phosphatidylserine ditetradec-7-enoyl <-> CO2 + phosphatidylethanolamine ditetradec-7-enoyl  (cytosol)
   Genes: RB3822 and RB8482

57. 1-tetradecanoyl-sn-glycerol 3-phosphate O-acyltransferase (n-C12:0), EC 2.3.1.51
   H+ + Dodecanoyl-ACP + 1-dodecanoyl-sn-glycerol 3-phosphate -> ACP + 1,2-didodecanoyl-sn-glycerol 3-phosphate  (cytosol)
   Genes: RB7147

58. CDP-diacylglycerol synthetase (n-C12:0), EC 2.7.7.41
   CTP + 1,2-didodecanoyl-sn-glycerol 3-phosphate <-> PPi + H+ + CDP-1,2-didodecanoylglycerol  (cytosol)
   Genes: RB12598 and RB4583 and RB11255

59. Phosphatidylserine syntase (n-C12:0), EC 2.7.8.8
   L-Serine + CDP-1,2-didodecanoylglycerol -> CMP + 2 H+ + phosphatidylserine didodecanoyl  (cytosol)
   Genes: RB3820

60. Phosphatidylserine decarboxylase (n-C12:0), EC 4.1.1.65
   2 H+ + phosphatidylserine didodecanoyl <-> CO2 + phosphatidylethanolamine didodecanoyl  (cytosol)
   Genes: RB3822 and RB8482

61. diacylglycerol kinase (n-C12:0), EC 2.7.1.107
   ATP + 1,2-Diacyl-sn-glycerol didodecanoyl <-> ADP + 1,2-didodecanoyl-sn-glycerol 3-phosphate  (cytosol)
   Genes: RB6950

62. sn-Glycero-3-phosphocholine glycerophosphohydrolase, EC 3.1.4.2, 3.1.4.46
   H2O + Glycerophosphocholine -> H+ + Glycerol-3-phosphate + Choline  (cytosol)
   Genes: RB2825

63. diacylglycerol kinase (n-C18:1), EC 2.7.1.107
   ATP + 1,2-Diacyl-sn-glycerol dioctadec-11-enoyl <-> ADP + 1,2-dioctadec-11-enoyl-sn-glycerol 3-phosphate  (cytosol)
   Genes: RB6950

64. CDP-diacylglycerol synthetase (n-C18:1), EC 2.7.7.41
   CTP + 1,2-dioctadec-11-enoyl-sn-glycerol 3-phosphate <-> PPi + H+ + CDP-1,2-dioctadec-11-enoylglycerol  (cytosol)
   Genes: RB11255 and RB4583 and RB12598

65. Phosphatidylserine syntase (n-C18:1), EC 2.7.8.8
   L-Serine + CDP-1,2-dioctadec-11-enoylglycerol -> CMP + 2 H+ + phosphatidylserine dioctadec-11-enoyl  (cytosol)
   Genes: RB3820

66. Phosphatidylserine decarboxylase (n-C18:1), EC 4.1.1.65
   2 H+ + phosphatidylserine dioctadec-11-enoyl <-> CO2 + phosphatidylethanolamine dioctadec-11-enoyl  (cytosol)
   Genes: RB3822 and RB8482

67. diacylglycerol kinase (n-C16:0), EC 2.7.1.107
   ATP + 1,2-Diacyl-sn-glycerol dihexadecanoyl <-> ADP + 1,2-dihexadecanoyl-sn-glycerol 3-phosphate  (cytosol)
   Genes: RB6950

68. CDP-diacylglycerol synthetase (n-C16:0), EC 2.7.7.41
   CTP + 1,2-dihexadecanoyl-sn-glycerol 3-phosphate <-> PPi + H+ + CDP-1,2-dihexadecanoylglycerol  (cytosol)
   Genes: RB11255 and RB4583 and RB12598

69. Phosphatidylserine syntase (n-C16:0), EC 2.7.8.8
   L-Serine + CDP-1,2-dihexadecanoylglycerol -> CMP + 2 H+ + phosphatidylserine dihexadecanoyl  (cytosol)
   Genes: RB3820

70. Phosphatidylserine decarboxylase (n-C16:0), EC 4.1.1.65
   2 H+ + phosphatidylserine dihexadecanoyl <-> CO2 + phosphatidylethanolamine dihexadecanoyl  (cytosol)
   Genes: RB3822 and RB8482

71. 1-hexadecanoyl-sn-glycerol 3-phosphate O-acyltransferase (n-C16:0), EC 2.3.1.51
   H+ + Palmitoyl-ACP + 1-hexadecanoyl-sn-glycerol 3-phosphate -> ACP + 1,2-dihexadecanoyl-sn-glycerol 3-phosphate  (cytosol)
   Genes: RB7147

72. Lysophospholipase L1 (2-acylglycerophosphotidate, n-C14:1) (periplasm), EC 3.1.1.5
   H2O + 1-tetradec-7-enoyl-sn-glycerol 3-phosphate -> 2 H+ + Glycerol-3-phosphate + tetradecenoate  (cytosol)
   Genes: RB668 and RB10853

73. 1-tetradec-7-enoyl-sn-glycerol 3-phosphate O-acyltransferase (n-C14:1), EC 2.3.1.51
   H+ + Tetradecenoyl-ACP + 1-tetradec-7-enoyl-sn-glycerol 3-phosphate -> ACP + 1,2-ditetradec-7-enoyl-sn-glycerol 3-phosphate  (cytosol)
   Genes: RB7147

74. Lysophospholipase L2 (2-acylglycerophosphoglycerol, n-C14:1), EC 3.1.1.5
   H2O + 2-Acyl-sn-glycero-3-phosphoglycerol tetradec-7-enoyl -> H+ + Glycerophosphoglycerol + tetradecenoate  (cytosol)
   Genes: RB668 and RB10853

75. diacylglycerol kinase (n-C18:0), EC 2.7.1.107
   ATP + 1,2-Diacyl-sn-glycerol dioctadecanoyl <-> ADP + 1,2-dioctadecanoyl-sn-glycerol 3-phosphate  (cytosol)
   Genes: RB6950

76. CDP-diacylglycerol synthetase (n-C18:0), EC 2.7.7.41
   CTP + 1,2-dioctadecanoyl-sn-glycerol 3-phosphate <-> PPi + H+ + CDP-1,2-dioctadecanoylglycerol  (cytosol)
   Genes: RB11255 and RB4583 and RB12598

77. Phosphatidylserine syntase (n-C18:0), EC 2.7.8.8
   L-Serine + CDP-1,2-dioctadecanoylglycerol -> CMP + 2 H+ + phosphatidylserine dioctadecanoyl  (cytosol)
   Genes: RB3820

78. Phosphatidylserine decarboxylase (n-C18:0), EC 4.1.1.65
   2 H+ + phosphatidylserine dioctadecanoyl <-> CO2 + phosphatidylethanolamine dioctadecanoyl  (cytosol)
   Genes: RB3822 and RB8482

79. 1-octadec-7-enoyl-sn-glycerol 3-phosphate O-acyltransferase (n-C18:1), EC 2.3.1.51
   H+ + Octadecenoyl-ACP + 1-octadec-11-enoyl-sn-glycerol 3-phosphate -> ACP + 1,2-dioctadec-11-enoyl-sn-glycerol 3-phosphate  (cytosol)
   Genes: RB7147

80. Lysophospholipase L2 (2-acylglycerophosphoethanolamine, n-C14:1), EC 3.1.1.5
   H2O + 2-Acyl-sn-glycero-3-phosphoethanolamine tetradec-7-enoyl -> H+ + Glycerophosphoethanolamine + tetradecenoate  (cytosol)
   Genes: RB668 and RB10853

81. 1-octadecanoyl-sn-glycerol 3-phosphate O-acyltransferase (n-C18:0), EC 2.3.1.51
   2 H+ + Octadecanoyl-ACP + 1-octadecanoyl-sn-glycerol 3-phosphate -> ACP + 1,2-dioctadecanoyl-sn-glycerol 3-phosphate  (cytosol)
   Genes: RB7147

82. 1-hexadec-7-enoyl-sn-glycerol 3-phosphate O-acyltransferase (n-C16:1), EC 2.3.1.51
   H+ + Hexadecenoyl-ACP + 1-hexadec-9-enoyl-sn-glycerol 3-phosphate -> ACP + 1,2-dihexadec-9-enoyl-sn-glycerol 3-phosphate  (cytosol)
   Genes: RB7147

83. CDP-diacylglycerol synthetase (n-C16:1), EC 2.7.7.41
   CTP + 1,2-dihexadec-9-enoyl-sn-glycerol 3-phosphate <-> PPi + H+ + CDP-1,2-dihexadec-9-enoylglycerol  (cytosol)
   Genes: RB12598 and RB4583 and RB11255

84. Phosphatidylserine syntase (n-C16:1), EC 2.7.8.8
   L-Serine + CDP-1,2-dihexadec-9-enoylglycerol -> CMP + 2 H+ + phosphatidylserine dihexadec-9-enoyl  (cytosol)
   Genes: RB3820

85. Phosphatidylserine decarboxylase (n-C16:1), EC 4.1.1.65
   2 H+ + phosphatidylserine dihexadec-9-enoyl <-> CO2 + phosphatidylethanolamine dihexadec-9enoyl  (cytosol)
   Genes: RB3822 and RB8482

86. diacylglycerol kinase (n-C16:1), EC 2.7.1.107
   ATP + 1,2-Diacyl-sn-glycerol dihexadec-9-enoyl <-> ADP + 1,2-dihexadec-9-enoyl-sn-glycerol 3-phosphate  (cytosol)
   Genes: RB6950

87. Lysophospholipase L1 (2-acylglycerophosphoethanolamine, n-C18:0) (periplasm), EC 3.1.1.5
   H2O + H+ + L-2-Lysophosphatidylethanolamine -> Glycerophosphoethanolamine + ocdca  (cytosol)
   Genes: RB668 and RB10853

88. Lysophospholipase L2 (2-acylglycerophosphotidate, n-C14:1), EC 3.1.1.5
   H2O + 2-tetradec-7-enoyl-sn-glycerol 3-phosphate -> 2 H+ + Glycerol-3-phosphate + tetradecenoate  (cytosol)
   Genes: RB668 and RB10853

89. sn-Glycerol-3-phosphate:NAD+ 2-oxidoreductase, EC 1.1.1.8, 1.1.1.94
   NADH + H+ + Glycerone-phosphate -> NAD + Glycerol-3-phosphate  (cytosol)

Genes: RB668, RB10853, RB7147, RB6950, RB4583, RB11255, RB12598, RB3820, RB2825, RB3822, RB8482, RB10878

Subsystem: Glycerophospholipid metabolism